UO_31 (SysBioChalmers/EnzymeConstrained_humanModels): Carnitine shuttle (peroxisomal)
Organism: Homo sapiens
8 reactions and 6 genes.

- L-carnitine [cytosol] + malonyl-carnitin [peroxisome] <=> L-carnitine [peroxisome] + malonyl-carnitin [cytosol]. HMR_3027, no gene assigned. PMID 14598172, 18406340, 6361812, 8132483, 1735445, 1988962, 2351134, 2355017, 7892212.
- CoA + malonyl-carnitin <=> L-carnitine + malonyl-CoA in the peroxisome. HMR_3028 (EC 2.3.1.21), encoded by CPT1A or CPT1B. PMID 1735445, 1988962, 2355017, 6361812, 7892212.
- L-carnitine [cytosol] + O-acetylcarnitine [peroxisome] <=> L-carnitine [peroxisome] + O-acetylcarnitine [cytosol]. HMR_3029, encoded by CRAT. PMID 14598172, 1735445, 18406340, 1988962, 2351134, 2355017, 6361812, 7892212, 8132483.
- CoA + O-acetylcarnitine <=> acetyl-CoA + L-carnitine in the peroxisome. HMR_3030 (EC 2.3.1.7), encoded by CRAT. PMID 2351134, 12562770, 14598172, 6361812, 8132483.
- L-carnitine [cytosol] + L-octanoylcarnitine [peroxisome] <=> L-carnitine [peroxisome] + L-octanoylcarnitine [cytosol]. HMR_3033, encoded by SLC25A20 or SLC25A29. PMID 14598172, 18406340, 6361812, 8132483, 1735445, 1988962, 2351134, 2355017, 7892212.
- CoA + L-octanoylcarnitine <=> L-carnitine + octanoyl-CoA in the peroxisome. HMR_3034 (EC 2.3.1.137), encoded by CROT. PMID 1735445, 1988962, 2355017, 6361812, 7892212.
- L-carnitine [cytosol] + O-propanoylcarnitine [peroxisome] <=> L-carnitine [peroxisome] + O-propanoylcarnitine [cytosol]. HMR_3035, encoded by SLC25A20 or SLC25A29.
- CoA + O-propanoylcarnitine <=> L-carnitine + propanoyl-CoA in the peroxisome. HMR_3037 (EC 2.3.1.137), encoded by CRAT. PMID 2351134, 12562770.